A KEGG organism pathway
Organism: Blautia hansenii (Prokaryotes > Bacteria > Clostridia > Blautia) (part 3 of 5)
Projected from a reference pathway through KEGG orthologs, so not all of it need apply to this organism.

Reaction sequence 33:
6. Shikimate 3-phosphate <=> 5-O-(1-Carboxyvinyl)-3-phosphoshikimate. Phosphoenolpyruvate + Shikimate 3-phosphate <=> Orthophosphate + 5-O-(1-Carboxyvinyl)-3-phosphoshikimate (R03460, EC 2.5.1.19). Catalysed by 3-phosphoshikimate 1-carboxyvinyltransferase: aroA (CGC63_06335).
7. 5-O-(1-Carboxyvinyl)-3-phosphoshikimate <=> Chorismate. 5-O-(1-Carboxyvinyl)-3-phosphoshikimate <=> Chorismate + Orthophosphate (R01714, EC 4.2.3.5). Catalysed by chorismate synthase: CGC63_01675.

Reaction sequence 34 (genes listed for only part of it):
1. GTP <=> 2,5-Diamino-6-(5-phospho-D-ribosylamino)pyrimidin-4(3H)-one. GTP + 4 H2O <=> Formate + 2,5-Diamino-6-(5-phospho-D-ribosylamino)pyrimidin-4(3H)-one + 2 Orthophosphate (R00425, EC 3.5.4.25). Catalysed by 3,4-dihydroxy 2-butanone 4-phosphate synthase / GTP cyclohydrolase II: CGC63_10050.
2. 2,5-Diamino-6-(5-phospho-D-ribosylamino)pyrimidin-4(3H)-one <=> 5-Amino-6-(5'-phosphoribosylamino)uracil. Reaction R03459. No gene is listed for this step.
3. 5-Amino-6-(5'-phosphoribosylamino)uracil <=> 5-Amino-6-(5'-phospho-D-ribitylamino)uracil. Reaction R03458. No gene is listed for this step.
4. 5-Amino-6-(5'-phospho-D-ribitylamino)uracil <=> 5-Amino-6-(1-D-ribitylamino)uracil. Reaction R07280. No gene is listed for this step.
5. New starting compound: D-Ribulose 5-phosphate <=> L-3,4-Dihydroxybutan-2-one 4-phosphate. D-Ribulose 5-phosphate <=> L-3,4-Dihydroxybutan-2-one 4-phosphate + Formate (R07281, EC 4.1.99.12). Catalysed by 3,4-dihydroxy 2-butanone 4-phosphate synthase / GTP cyclohydrolase II: CGC63_10050.
6. 5-Amino-6-(1-D-ribitylamino)uracil + L-3,4-Dihydroxybutan-2-one 4-phosphate <=> 6,7-Dimethyl-8-(D-ribityl)lumazine. 5-Amino-6-(1-D-ribitylamino)uracil + L-3,4-Dihydroxybutan-2-one 4-phosphate <=> 6,7-Dimethyl-8-(D-ribityl)lumazine + 2 H2O + Orthophosphate (R04457, EC 2.5.1.78). Catalysed by 6,7-dimethyl-8-ribityllumazine synthase: CGC63_10045.
7. 6,7-Dimethyl-8-(D-ribityl)lumazine <=> Riboflavin. 2 6,7-Dimethyl-8-(D-ribityl)lumazine <=> Riboflavin + 5-Amino-6-(1-D-ribitylamino)uracil (R00066, EC 2.5.1.9). Catalysed by riboflavin synthase: CGC63_10055.
8. Riboflavin <=> FMN. ATP + Riboflavin <=> ADP + FMN (R00549, EC 2.7.1.26). Catalysed by riboflavin kinase / FMN adenylyltransferase: ribF (CGC63_05735).
9. FMN <=> FAD. ATP + FMN <=> Diphosphate + FAD (R00161, EC 2.7.7.2). Catalysed by riboflavin kinase / FMN adenylyltransferase: ribF.

Reaction sequence 35 (genes listed for only part of it):
1. Malonyl-[acyl-carrier protein] <=> Malonyl-[acp] methyl ester. Reaction R09543. No gene is listed for this step.
2. Malonyl-[acp] methyl ester <=> 3-Ketoglutaryl-[acp] methyl ester. Malonyl-[acp] methyl ester + Malonyl-[acyl-carrier protein] <=> 3-Ketoglutaryl-[acp] methyl ester + CO2 + Acyl-carrier protein (R10115, EC 2.3.1.179). Catalysed by 3-oxoacyl-[acyl-carrier-protein] synthase II: fabF.
3. 3-Ketoglutaryl-[acp] methyl ester <=> 3-Hydroxyglutaryl-[acp] methyl ester. 3-Ketoglutaryl-[acp] methyl ester + NADPH + H+ <=> 3-Hydroxyglutaryl-[acp] methyl ester + NADP+ (R10116, EC 1.1.1.100). Catalysed by 3-oxoacyl-[acyl-carrier protein] reductase: CGC63_10800, CGC63_13375.
4. 3-Hydroxyglutaryl-[acp] methyl ester <=> Enoylglutaryl-[acp] methyl ester. 3-Hydroxyglutaryl-[acp] methyl ester <=> Enoylglutaryl-[acp] methyl ester + H2O (R10117, EC 4.2.1.59). Catalysed by 3-hydroxyacyl-[acyl-carrier-protein] dehydratase: CGC63_10785.
5. Enoylglutaryl-[acp] methyl ester <=> Glutaryl-[acp] methyl ester. Reaction R10118. No gene is listed for this step.
6. Glutaryl-[acp] methyl ester <=> 3-Ketopimeloyl-[acp] methyl ester. Glutaryl-[acp] methyl ester + Malonyl-[acyl-carrier protein] <=> 3-Ketopimeloyl-[acp] methyl ester + CO2 + Acyl-carrier protein (R10119, EC 2.3.1.179). Catalysed by 3-oxoacyl-[acyl-carrier-protein] synthase II: fabF.
7. 3-Ketopimeloyl-[acp] methyl ester <=> 3-Hydroxypimeloyl-[acp] methyl ester. 3-Ketopimeloyl-[acp] methyl ester + NADPH + H+ <=> 3-Hydroxypimeloyl-[acp] methyl ester + NADP+ (R10120, EC 1.1.1.100). Catalysed by 3-oxoacyl-[acyl-carrier protein] reductase: CGC63_10800, CGC63_13375.
8. 3-Hydroxypimeloyl-[acp] methyl ester <=> Enoylpimeloyl-[acp] methyl ester. 3-Hydroxypimeloyl-[acp] methyl ester <=> Enoylpimeloyl-[acp] methyl ester + H2O (R10121, EC 4.2.1.59). Catalysed by 3-hydroxyacyl-[acyl-carrier-protein] dehydratase: CGC63_10785.
9. Enoylpimeloyl-[acp] methyl ester <=> Pimeloyl-[acyl-carrier protein] methyl ester. Reaction R10122. No gene is listed for this step.
10. Pimeloyl-[acyl-carrier protein] methyl ester <=> Pimeloyl-[acyl-carrier protein]. Reaction R09725. No gene is listed for this step.

Reaction sequence 36 (genes listed for only part of it):
1. L-Glutamate <=> N-Acetyl-L-glutamate. Reaction R00259 (CGC63_10860, CGC63_10865), as in step 1 of reaction sequence 10.
2. N-Acetyl-L-glutamate <=> N-Acetyl-L-glutamate 5-phosphate. Reaction R02649 (argB), as in step 2 of reaction sequence 10.
3. N-Acetyl-L-glutamate 5-phosphate <=> N-Acetyl-L-glutamate 5-semialdehyde. Reaction R03443 (CGC63_10870), as in step 3 of reaction sequence 10.
4. N-Acetyl-L-glutamate 5-semialdehyde <=> N-Acetylornithine. Reaction R02283 (CGC63_10850), as in step 4 of reaction sequence 10.
5. N-Acetylornithine + Carbamoyl phosphate <=> N-Acetyl-L-citrulline. Reaction R07245. No gene is listed for this step.
6. N-Acetyl-L-citrulline <=> L-Citrulline. Reaction R09107. No gene is listed for this step.
7. L-Citrulline + L-Aspartate <=> N-(L-Arginino)succinate. ATP + L-Citrulline + L-Aspartate <=> AMP + Diphosphate + N-(L-Arginino)succinate (R01954, EC 6.3.4.5). Catalysed by argininosuccinate synthase: CGC63_03805.
8. N-(L-Arginino)succinate <=> L-Arginine + Fumarate. N-(L-Arginino)succinate <=> Fumarate + L-Arginine (R01086, EC 4.3.2.1). Catalysed by argininosuccinate lyase: argH (CGC63_08715).

Reaction sequence 37 (genes listed for only part of it):
1. IMP <=> Xanthosine 5'-phosphate. IMP + NAD+ + H2O <=> Xanthosine 5'-phosphate + NADH + H+ (R01130, EC 1.1.1.205). Catalysed by IMP dehydrogenase: CGC63_11755.
2. Xanthosine 5'-phosphate <=> GMP. ATP + Xanthosine 5'-phosphate + Ammonia <=> AMP + Diphosphate + GMP (R01230, EC 6.3.5.2). Catalysed by GMP synthase (glutamine-hydrolysing): CGC63_00960, CGC63_13525. Alternatively: ATP + Xanthosine 5'-phosphate + L-Glutamine + H2O <=> AMP + Diphosphate + GMP + L-Glutamate (R01231, EC 6.3.5.2). Catalysed by GMP synthase (glutamine-hydrolysing): CGC63_00960, CGC63_13525.
3. GMP <=> GDP. ATP + GMP <=> ADP + GDP (R00332, EC 2.7.4.8). Catalysed by guanylate kinase: CGC63_06430, CGC63_14550.
4. GDP <=> GTP. Reaction R00330. No gene is listed for this step.

Reaction sequence 38 (genes listed for only part of it):
1. ADP <=> dADP. dADP + Thioredoxin disulfide + H2O <=> Thioredoxin + ADP (R02017, EC 1.17.4.1). Catalysed by ribonucleoside-diphosphate reductase alpha chain: CGC63_04605, CGC63_08900, CGC63_09225; ribonucleoside-diphosphate reductase beta chain: CGC63_04610.
2. dADP <=> dATP. Reaction R01137. No gene is listed for this step.
3. New starting compound: GDP <=> dGDP. dGDP + Thioredoxin disulfide + H2O <=> GDP + Thioredoxin (R02019, EC 1.17.4.1). Catalysed by ribonucleoside-diphosphate reductase alpha chain: CGC63_04605, CGC63_08900, CGC63_09225; ribonucleoside-diphosphate reductase beta chain: CGC63_04610.
4. dGDP <=> dGTP. Reaction R01857. No gene is listed for this step.
5. New starting compound: CDP <=> dCDP. dCDP + Thioredoxin disulfide + H2O <=> Thioredoxin + CDP (R02024, EC 1.17.4.1). Catalysed by ribonucleoside-diphosphate reductase alpha chain: CGC63_04605, CGC63_08900, CGC63_09225; ribonucleoside-diphosphate reductase beta chain: CGC63_04610.
6. dCDP <=> dCTP. Reaction R02326. No gene is listed for this step.
7. New starting compound: UDP <=> dUDP. dUDP + Thioredoxin disulfide + H2O <=> Thioredoxin + UDP (R02018, EC 1.17.4.1). Catalysed by ribonucleoside-diphosphate reductase alpha chain: CGC63_04605, CGC63_08900, CGC63_09225; ribonucleoside-diphosphate reductase beta chain: CGC63_04610.
8. dUDP <=> dUTP. Reaction R02331. No gene is listed for this step.

Reaction sequence 39 (genes listed for only part of it):
1. Acetyl-CoA <=> Malonyl-CoA. ATP + Acetyl-CoA + HCO3- <=> ADP + Orthophosphate + Malonyl-CoA (R00742, EC 6.4.1.2). Catalysed by acetyl-CoA carboxylase, biotin carboxylase subunit: accC (CGC63_10780); acetyl-CoA carboxylase biotin carboxyl carrier protein: accB (CGC63_10790).
2. Malonyl-CoA <=> Malonyl-[acyl-carrier protein]. Malonyl-CoA + Acyl-carrier protein <=> CoA + Malonyl-[acyl-carrier protein] (R01626, EC 2.3.1.39). Catalysed by [acyl-carrier-protein] S-malonyltransferase: fabD (CGC63_10805).
3. From the substrate of step 1: Acetyl-CoA <=> Acetyl-[acyl-carrier protein]. Reaction R01624. No gene is listed for this step.
4. Acetyl-[acyl-carrier protein] + Malonyl-[acyl-carrier protein] <=> Acetoacetyl-[acp]. Reaction R04355 (fabF), as in step 1 of reaction sequence 1.
- Alternative to steps 3-4: Acetyl-CoA + Malonyl-[acyl-carrier protein] <=> Acetoacetyl-[acp]. Acetyl-CoA + Malonyl-[acyl-carrier protein] <=> Acetoacetyl-[acp] + CoA + CO2 (R10707, EC 2.3.1.180). Catalysed by 3-oxoacyl-[acyl-carrier-protein] synthase III: CGC63_05800.

Reaction sequence 40 (genes listed for only part of it):
1. AMP <=> IMP. Reaction R00181. No gene is listed for this step.
2. IMP <=> Inosine. IMP + H2O <=> Inosine + Orthophosphate (R01126, EC 3.1.3.5). Catalysed by 5'-nucleotidase: CGC63_11910.
3. From the substrate of step 1: AMP <=> Adenosine. AMP + H2O <=> Adenosine + Orthophosphate (R00183, EC 3.1.3.5). Catalysed by 5'-nucleotidase: CGC63_11910.
4. Adenosine <=> Inosine. Adenosine + H2O <=> Inosine + Ammonia (R01560, EC 3.5.4.4). Catalysed by adenosine deaminase: add (CGC63_14010).
5. Inosine <=> Hypoxanthine. Inosine + Orthophosphate <=> Hypoxanthine + alpha-D-Ribose 1-phosphate (R01863, EC 2.4.2.1). Catalysed by purine-nucleoside phosphorylase: CGC63_14000.
6. Hypoxanthine <=> Xanthine. Reaction R01768 or R01769. No gene is listed for this step.
7. Xanthine <=> Urate. Reaction R02103 or R02107. No gene is listed for this step.

Reaction sequence 41:
1. Chorismate <=> Prephenate (R01715, EC 5.4.99.5). Catalysed by chorismate mutase: CGC63_13565; chorismate mutase / prephenate dehydratase: CGC63_08425.
2. Prephenate <=> Phenylpyruvate. Prephenate <=> Phenylpyruvate + H2O + CO2 (R01373, EC 4.2.1.51). Catalysed by chorismate mutase / prephenate dehydratase: CGC63_08425.
3. Phenylpyruvate <=> L-Phenylalanine. L-Phenylalanine + 2-Oxoglutarate <=> Phenylpyruvate + L-Glutamate (R00694, EC 2.6.1.1, 2.6.1.9). Catalysed by histidinol-phosphate aminotransferase: CGC63_00485; aspartate aminotransferase: CGC63_01805.

Reaction sequence 42:
1. Chorismate <=> Prephenate. Reaction R01715 (CGC63_13565, CGC63_08425), as in step 1 of reaction sequence 41.
2. Prephenate <=> 3-(4-Hydroxyphenyl)pyruvate. Prephenate + NAD+ <=> 3-(4-Hydroxyphenyl)pyruvate + CO2 + NADH + H+ (R01728, EC 1.3.1.12). Catalysed by prephenate dehydrogenase: CGC63_06340.
3. 3-(4-Hydroxyphenyl)pyruvate <=> L-Tyrosine. L-Tyrosine + 2-Oxoglutarate <=> 3-(4-Hydroxyphenyl)pyruvate + L-Glutamate (R00734, EC 2.6.1.1, 2.6.1.9). Catalysed by histidinol-phosphate aminotransferase: CGC63_00485; aspartate aminotransferase: CGC63_01805.

Reaction sequence 43:
1. Dimethylallyl diphosphate + Isopentenyl diphosphate <=> Geranyl diphosphate. Dimethylallyl diphosphate + Isopentenyl diphosphate <=> Diphosphate + Geranyl diphosphate (R01658, EC 2.5.1.1). Catalysed by geranylgeranyl diphosphate synthase, type II: CGC63_10665.
2. Geranyl diphosphate + Isopentenyl diphosphate <=> trans,trans-Farnesyl diphosphate. Geranyl diphosphate + Isopentenyl diphosphate <=> Diphosphate + trans,trans-Farnesyl diphosphate (R02003, EC 2.5.1.10). Catalysed by geranylgeranyl diphosphate synthase, type II: CGC63_10665.
3. trans,trans-Farnesyl diphosphate + Isopentenyl diphosphate <=> Geranylgeranyl diphosphate. trans,trans-Farnesyl diphosphate + Isopentenyl diphosphate <=> Diphosphate + Geranylgeranyl diphosphate (R02061, EC 2.5.1.29). Catalysed by geranylgeranyl diphosphate synthase, type II: CGC63_10665.

Reaction sequence 44 (genes listed for only part of it):
1. IMP <=> N6-(1,2-Dicarboxyethyl)-AMP. GTP + IMP + L-Aspartate <=> GDP + Orthophosphate + N6-(1,2-Dicarboxyethyl)-AMP (R01135, EC 6.3.4.4). Catalysed by adenylosuccinate synthase: CGC63_12035.
2. N6-(1,2-Dicarboxyethyl)-AMP <=> AMP. N6-(1,2-Dicarboxyethyl)-AMP <=> Fumarate + AMP (R01083, EC 4.3.2.2). Catalysed by adenylosuccinate lyase: CGC63_12480.
3. AMP <=> ADP. ATP + AMP <=> 2 ADP (R00127, EC 2.7.4.3). Catalysed by adenylate kinase: CGC63_12730.
4. ADP <=> ATP. Reaction R00331. No gene is listed for this step.

Reaction sequence 45 (genes listed for only part of it):
1. UMP <=> UDP. ATP + UMP <=> ADP + UDP (R00158, EC 2.7.4.22). Catalysed by uridylate kinase: pyrH (CGC63_08625).
2. UDP <=> UTP. Reaction R00156. No gene is listed for this step.
3. UTP <=> CTP. ATP + UTP + Ammonia <=> ADP + Orthophosphate + CTP (R00571, EC 6.3.4.2). Catalysed by CTP synthase: CGC63_13915. Alternatively: ATP + UTP + L-Glutamine + H2O <=> ADP + Orthophosphate + CTP + L-Glutamate (R00573, EC 6.3.4.2). Catalysed by CTP synthase: CGC63_13915.
4. CTP <=> CDP. Reaction R00570. No gene is listed for this step.

Reaction sequence 46 (genes listed for only part of it):
1. Pyruvate <=> (R)-2-Methylmalate. Reaction R07399. No gene is listed for this step.
2. (R)-2-Methylmalate <=> 2-Methylmaleate. (R)-2-Methylmalate <=> 2-Methylmaleate + H2O (R03896, EC 4.2.1.35). Catalysed by 3-isopropylmalate/(R)-2-methylmalate dehydratase large subunit: leuC; 3-isopropylmalate/(R)-2-methylmalate dehydratase small subunit: leuD.
3. 2-Methylmaleate <=> D-erythro-3-Methylmalate. 2-Methylmaleate + H2O <=> D-erythro-3-Methylmalate (R03898, EC 4.2.1.35). Catalysed by 3-isopropylmalate/(R)-2-methylmalate dehydratase large subunit: leuC; 3-isopropylmalate/(R)-2-methylmalate dehydratase small subunit: leuD.
4. D-erythro-3-Methylmalate <=> 2-Oxobutanoate. 2-Oxobutanoate + CO2 + NADH + H+ <=> D-erythro-3-Methylmalate + NAD+ (R00994, EC 1.1.1.85). Catalysed by 3-isopropylmalate dehydrogenase: leuB.

Reaction sequence 47 (genes listed for only part of it):
1. L-Methionine <=> S-Adenosyl-L-methionine. Orthophosphate + Diphosphate + S-Adenosyl-L-methionine <=> ATP + L-Methionine + H2O (R00177, EC 2.5.1.6). Catalysed by S-adenosylmethionine synthetase: CGC63_00645.
2. S-Adenosyl-L-methionine <=> S-Adenosyl-L-homocysteine. Reaction R10404. No gene is listed for this step.
3. S-Adenosyl-L-homocysteine <=> S-Ribosyl-L-homocysteine. S-Adenosyl-L-homocysteine + H2O <=> S-Ribosyl-L-homocysteine + Adenine (R00194, EC 3.2.2.9). Catalysed by adenosylhomocysteine nucleosidase: CGC63_00940.
4. S-Ribosyl-L-homocysteine <=> L-Homocysteine. S-Ribosyl-L-homocysteine <=> (S)-4,5-Dihydroxypentane-2,3-dione + L-Homocysteine (R01291, EC 4.4.1.21). Catalysed by S-ribosylhomocysteine lyase: CGC63_05565.
5. L-Homocysteine <=> L-Cystathionine. Reaction R10305. No gene is listed for this step.
6. L-Cystathionine <=> L-Cysteine. Reaction R01001. No gene is listed for this step.

Reaction sequence 48 (genes listed for only part of it):
1. UDP <=> dUDP. Reaction R02018 (CGC63_04605, CGC63_08900, CGC63_09225, CGC63_04610), as in step 7 of reaction sequence 38.
2. dUDP <=> dUTP. Reaction R02331. No gene is listed for this step.
3. dUTP <=> dUMP. dUTP + H2O <=> dUMP + Diphosphate (R02100, EC 3.6.1.23). Catalysed by dUTP diphosphatase: CGC63_05765, CGC63_09170.
4. dUMP <=> dTMP. dUMP + 5,10-Methylenetetrahydrofolate <=> Dihydrofolate + dTMP (R02101, EC 2.1.1.45). Catalysed by thymidylate synthase: thyA (CGC63_04440).
5. dTMP <=> dTDP. Reaction R02094. No gene is listed for this step.
6. dTDP <=> dTTP. Reaction R02093. No gene is listed for this step.

Reaction sequence 49 (genes listed for only part of it):
1. GMP <=> Guanosine. GMP + H2O <=> Guanosine + Orthophosphate (R01227, EC 3.1.3.5). Catalysed by 5'-nucleotidase: CGC63_11910.
2. Guanosine <=> Guanine. Guanosine + Orthophosphate <=> Guanine + alpha-D-Ribose 1-phosphate (R02147, EC 2.4.2.1). Catalysed by purine-nucleoside phosphorylase: CGC63_14000.
3. Guanine <=> Xanthine. Guanine + H2O <=> Xanthine + Ammonia (R01676, EC 3.5.4.3). Catalysed by guanine deaminase: CGC63_08580.
4. Xanthine <=> Urate. Reaction R02103 or R02107. No gene is listed for this step.

Reaction sequence 50 (genes listed for only part of it):
1. 5-(2-Hydroxyethyl)-4-methylthiazole <=> 4-Methyl-5-(2-phosphooxyethyl)thiazole. Reaction R04448. No gene is listed for this step.
2. New starting compound: 4-Amino-5-hydroxymethyl-2-methylpyrimidine <=> 4-Amino-2-methyl-5-(phosphooxymethyl)pyrimidine. ATP + 4-Amino-5-hydroxymethyl-2-methylpyrimidine <=> ADP + 4-Amino-2-methyl-5-(phosphooxymethyl)pyrimidine (R03471, EC 2.7.1.49). Catalysed by hydroxymethylpyrimidine/phosphomethylpyrimidine kinase: thiD.
3. 4-Amino-2-methyl-5-(phosphooxymethyl)pyrimidine <=> 4-Amino-5-hydroxymethyl-2-methylpyrimidine diphosphate. Reaction R04509 (thiD), as in step 7 of reaction sequence 28.
4. 4-Amino-5-hydroxymethyl-2-methylpyrimidine diphosphate + 4-Methyl-5-(2-phosphooxyethyl)thiazole <=> Thiamin monophosphate. 4-Amino-5-hydroxymethyl-2-methylpyrimidine diphosphate + 4-Methyl-5-(2-phosphooxyethyl)thiazole <=> Diphosphate + Thiamin monophosphate (R03223, EC 2.5.1.3). Catalysed by thiamine-phosphate pyrophosphorylase: thiE, CGC63_13260.

Reaction sequence 51 (genes listed for only part of it):
1. 3-Phospho-D-glycerate <=> 3-Phosphonooxypyruvate. 3-Phospho-D-glycerate + NAD+ <=> 3-Phosphonooxypyruvate + NADH + H+ (R01513, EC 1.1.1.95). Catalysed by D-3-phosphoglycerate dehydrogenase / 2-oxoglutarate reductase: CGC63_09040.
2. 3-Phosphonooxypyruvate <=> O-Phospho-L-serine. O-Phospho-L-serine + 2-Oxoglutarate <=> 3-Phosphonooxypyruvate + L-Glutamate (R04173, EC 2.6.1.52). Catalysed by phosphoserine aminotransferase: CGC63_09045.
3. O-Phospho-L-serine <=> L-Serine. Reaction R00582. No gene is listed for this step.

Reaction sequence 52:
1. Starch <=> D-Glucose 1-phosphate. Starch + Orthophosphate <=> Amylose + D-Glucose 1-phosphate (R02111, EC 2.4.1.1). Catalysed by glycogen phosphorylase: CGC63_00860, CGC63_14910; 4-alpha-glucanotransferase: malQ (CGC63_00850).
2. D-Glucose 1-phosphate <=> D-Glucose 6-phosphate (R08639, EC 5.4.2.2). Catalysed by phosphoglucomutase: CGC63_02640, CGC63_14990.

Further reactions:
- Fumarate <=> (S)-Malate. (S)-Malate <=> Fumarate + H2O (R01082, EC 4.2.1.2). Catalysed by fumarate hydratase subunit alpha: CGC63_11285; fumarate hydratase subunit beta: CGC63_11280.
- Acetyl-CoA <=> Pyruvate. 2 Reduced ferredoxin + Acetyl-CoA + CO2 + 2 H+ <=> 2 Oxidized ferredoxin + Pyruvate + CoA (R01196, EC 1.2.7.1). Catalysed by pyruvate-ferredoxin/flavodoxin oxidoreductase: nifJ (CGC63_11480).
- Acetyl-CoA <=> Pyruvate. Pyruvate + CoA + Oxidized flavodoxin <=> Acetyl-CoA + CO2 + Reduced flavodoxin (R10866, EC 1.2.8.1). Catalysed by pyruvate-ferredoxin/flavodoxin oxidoreductase: nifJ.
- Pyruvate <=> Phosphoenolpyruvate. ATP + Pyruvate + Orthophosphate <=> AMP + Phosphoenolpyruvate + Diphosphate (R00206, EC 2.7.9.1). Catalysed by pyruvate, orthophosphate dikinase: CGC63_04580.
- 2-Oxoglutarate <=> L-Glutamate. L-Glutamate + NADP+ + H2O <=> 2-Oxoglutarate + Ammonia + NADPH + H+ (R00248, EC 1.4.1.13, 1.4.1.4). Catalysed by glutamate dehydrogenase (NADP+): CGC63_05520; glutamate synthase (NADPH) small chain: gltA (CGC63_07450).
- L-Glutamate <=> L-threo-3-Methylaspartate. L-threo-3-Methylaspartate <=> L-Glutamate (R00262, EC 5.4.99.1). Catalysed by methylaspartate mutase sigma subunit: CGC63_11310; methylaspartate mutase epsilon subunit: CGC63_11300.
- L-threo-3-Methylaspartate <=> Mesaconate. L-threo-3-Methylaspartate <=> Mesaconate + Ammonia (R03696, EC 4.3.1.2). Catalysed by methylaspartate ammonia-lyase: CGC63_11295.
- D-Erythrose 4-phosphate + Glycerone phosphate <=> Sedoheptulose 1,7-bisphosphate. Sedoheptulose 1,7-bisphosphate <=> Glycerone phosphate + D-Erythrose 4-phosphate (R01829, EC 4.1.2.13). Catalysed by fructose-bisphosphate aldolase, class II: CGC63_04470, fba.
- 5'-Methylthioadenosine <=> 5-Methylthio-D-ribose. 5'-Methylthioadenosine + H2O <=> Adenine + 5-Methylthio-D-ribose (R01401, EC 3.2.2.9). Catalysed by adenosylhomocysteine nucleosidase: CGC63_00940.
- 3-(Imidazol-4-yl)-2-oxopropyl phosphate <=> L-Histidinol phosphate. L-Histidinol phosphate + 2-Oxoglutarate <=> 3-(Imidazol-4-yl)-2-oxopropyl phosphate + L-Glutamate (R03243, EC 2.6.1.9). Catalysed by histidinol-phosphate aminotransferase: CGC63_00485.
- L-Histidinol phosphate <=> L-Histidinol. L-Histidinol phosphate + H2O <=> L-Histidinol + Orthophosphate (R03013, EC 3.1.3.15). Catalysed by histidinol-phosphatase (PHP family): CGC63_10545.
- D-Glycerate <=> 2-Phospho-D-glycerate. D-Glycerate + ATP <=> 2-Phospho-D-glycerate + ADP (R08572, EC 2.7.1.165). Catalysed by glycerate 2-kinase: CGC63_13235.
- L-Glutamate <=> L-Glutamyl-tRNA(Glu). tRNA(Glu) + L-Glutamate + ATP <=> L-Glutamyl-tRNA(Glu) + Diphosphate + AMP (R05578, EC 6.1.1.17). Catalysed by glutamyl-tRNA synthetase: CGC63_10760.
- 2-Phosphoglycolate <=> Glycolate. 2-Phosphoglycolate + H2O <=> Glycolate + Orthophosphate (R01334, EC 3.1.3.18). Catalysed by phosphoglycolate phosphatase: CGC63_08675, CGC63_11110.
- Uridine <=> alpha-D-Ribose 1-phosphate. Uridine + Orthophosphate <=> Uracil + alpha-D-Ribose 1-phosphate (R01876, EC 2.4.2.2). Catalysed by pyrimidine-nucleoside phosphorylase: CGC63_14025.
- Xylitol <=> D-Xylulose. Xylitol + NAD+ <=> D-Xylulose + NADH + H+ (R01896, EC 1.1.1.14). Catalysed by L-iditol 2-dehydrogenase: CGC63_10920.
- D-Xylulose <=> D-Xylulose 5-phosphate. ATP + D-Xylulose <=> ADP + D-Xylulose 5-phosphate (R01639, EC 2.7.1.17). Catalysed by xylulokinase: xylB (CGC63_04285), CGC63_10910.
- N-Succinyl-2-L-amino-6-oxoheptanedioate <=> N-Succinyl-LL-2,6-diaminoheptanedioate. N-Succinyl-LL-2,6-diaminoheptanedioate + 2-Oxoglutarate <=> N-Succinyl-2-L-amino-6-oxoheptanedioate + L-Glutamate (R04475, EC 2.6.1.17). Catalysed by acetylornithine/N-succinyldiaminopimelate aminotransferase: CGC63_10850.
- Oxaloacetate + Propanoyl-CoA <=> 2-Methylcitrate. 2-Methylcitrate + CoA <=> Propanoyl-CoA + Oxaloacetate + H2O (R00931, EC 2.3.3.5). Catalysed by 2-methylcitrate synthase: CGC63_11690.
- L-Leucine <=> 4-Methyl-2-oxopentanoate. L-Leucine + 2-Oxoglutarate <=> 4-Methyl-2-oxopentanoate + L-Glutamate (R01090, EC 2.6.1.42). Catalysed by branched-chain amino acid aminotransferase: CGC63_12555.
- D-Fructose 6-phosphate <=> D-Mannose 6-phosphate. D-Mannose 6-phosphate <=> D-Fructose 6-phosphate (R00772, EC 5.3.1.8). Catalysed by mannose-6-phosphate isomerase: CGC63_14985.
- Oxaloacetate <=> L-Aspartate. L-Aspartate + 2-Oxoglutarate <=> Oxaloacetate + L-Glutamate (R00355, EC 2.6.1.1). Catalysed by aspartate aminotransferase: CGC63_01805.
- Pyruvate <=> L-Alanine. L-Alanine + 2-Oxoglutarate <=> Pyruvate + L-Glutamate (R00258, EC 2.6.1.2). Catalysed by alanine-synthesizing transaminase: CGC63_04845.
- CO2 <=> Formylmethanofuran. Formylmethanofuran + 2 Oxidized ferredoxin + H2O <=> Methanofuran + 2 Reduced ferredoxin + CO2 + 2 H+ (R03015, EC 1.2.7.12). Catalysed by formylmethanofuran dehydrogenase subunit E: CGC63_00750.
- Anthraniloyl-CoA <=> 2-Methylquinolin-4-ol. Anthraniloyl-CoA + 2 Malonyl-CoA <=> 2-Methylquinolin-4-ol + 3 CO2 + 3 CoA (R12049, EC 2.3.1.-). Catalysed by acyl carrier protein: acpP (CGC63_08255), acpP (CGC63_10810).
- L-2-Amino-6-oxoheptanedioate <=> meso-2,6-Diaminoheptanedioate. meso-2,6-Diaminoheptanedioate + NADP+ + H2O <=> L-2-Amino-6-oxoheptanedioate + Ammonia + NADPH + H+ (R02755, EC 1.4.1.16). Catalysed by diaminopimelate dehydrogenase: CGC63_05045.
- Acetyl-CoA <=> 5-Methyl-5,6,7,8-tetrahydromethanopterin. Acetyl-CoA + 5,6,7,8-Tetrahydromethanopterin <=> CoA + 5-Methyl-5,6,7,8-tetrahydromethanopterin + CO (R09096). Catalysed by acetyl-CoA decarbonylase/synthase, CODH/ACS complex subunit delta: CGC63_07965; acetyl-CoA decarbonylase/synthase, CODH/ACS complex subunit gamma: CGC63_07960.
- 2-Oxo-3-hydroxy-4-phosphobutanoate <=> O-Phospho-4-hydroxy-L-threonine. O-Phospho-4-hydroxy-L-threonine + 2-Oxoglutarate <=> 2-Oxo-3-hydroxy-4-phosphobutanoate + L-Glutamate (R05085, EC 2.6.1.52). Catalysed by phosphoserine aminotransferase: CGC63_09045.
- Thiamin monophosphate <=> Thiamine. Thiamin monophosphate + H2O <=> Thiamine + Orthophosphate (R02135, EC 3.1.3.100). Catalysed by ribosome biogenesis GTPase / thiamine phosphate phosphatase: rsgA (CGC63_10960).
- Thiamine <=> Thiamin diphosphate. ATP + Thiamine <=> AMP + Thiamin diphosphate (R00619, EC 2.7.6.2). Catalysed by thiamine pyrophosphokinase: CGC63_10950.
- 2-trans,6-trans-Farnesal <=> Farnesoic acid. 2-trans,6-trans-Farnesal + NAD+ + H2O <=> Farnesoic acid + NADH + H+ (R08146, EC 1.2.1.3). Catalysed by aldehyde dehydrogenase (NAD+): CGC63_11095.
- Starch <=> Maltodextrin. Starch + n H2O <=> (n+1) Maltodextrin (R11261, EC 3.2.1.68). Catalysed by isoamylase: CGC63_05785.
- L-Threonine <=> 2-Oxobutanoate. L-Threonine <=> 2-Oxobutanoate + Ammonia (R00996, EC 4.3.1.19). Catalysed by threonine dehydratase: CGC63_08235.
- (Gal)1 (GlcNAc)2 (S)1 <=> (Gal)1 (GlcNAc)1 (S)1. G13074 + H2O <=> G01391 + N-Acetyl-D-glucosamine (R07809, EC 3.2.1.52). Catalysed by hexosaminidase: CGC63_14660.
- (Gal)1 (GlcNAc)2 (S)2 <=> (Gal)1 (GlcNAc)1 (S)1. G13073 + H2O <=> G01391 + N-Acetyl-D-glucosamine 6-sulfate (R07810, EC 3.2.1.52). Catalysed by hexosaminidase: CGC63_14660.
- Ammonia <=> L-Glutamine. ATP + L-Glutamate + Ammonia <=> ADP + Orthophosphate + L-Glutamine (R00253, EC 6.3.1.2). Catalysed by glutamine synthetase: CGC63_12670, CGC63_13935, CGC63_13955.
- (2R)-3-Sulfolactate <=> 3-Sulfopyruvate. (2R)-3-Sulfolactate + NAD+ <=> 3-Sulfopyruvate + NADH + H+ (R07136, EC 1.1.1.337). Catalysed by L-2-hydroxycarboxylate dehydrogenase (NAD+): CGC63_01920.
- O-Phospho-L-homoserine <=> L-Threonine. O-Phospho-L-homoserine + H2O <=> L-Threonine + Orthophosphate (R01466, EC 4.2.3.1). Catalysed by threonine synthase: CGC63_06280.
- D-Galacturonate <=> D-Tagaturonate (R01983, EC 5.3.1.12). Catalysed by glucuronate isomerase: CGC63_05805.
- L-Serine <=> Pyruvate. L-Serine <=> Pyruvate + Ammonia (R00220, EC 4.3.1.17, 4.3.1.19). Catalysed by L-serine dehydratase: sdaAA (CGC63_09065), sdaAB (CGC63_09070); threonine dehydratase: CGC63_08235.
- 3-Aminopropanal <=> beta-Alanine. 3-Aminopropanal + NAD+ + H2O <=> beta-Alanine + NADH + H+ (R00904, EC 1.2.1.3). Catalysed by aldehyde dehydrogenase (NAD+): CGC63_11095.
- 1D-myo-Inositol 3-phosphate <=> myo-Inositol. 1D-myo-Inositol 3-phosphate + H2O <=> myo-Inositol + Orthophosphate (R01187, EC 3.1.3.25). Catalysed by myo-inositol-1(or 4)-monophosphatase: CGC63_07745.
- N4-Acetylaminobutanal <=> 4-Acetamidobutanoate. N4-Acetylaminobutanal + NAD+ + H2O <=> 4-Acetamidobutanoate + NADH + H+ (R05050, EC 1.2.1.3). Catalysed by aldehyde dehydrogenase (NAD+): CGC63_11095.
- 1-Acyl-sn-glycerol 3-phosphate <=> Phosphatidate. Phosphatidate + CoA <=> 1-Acyl-sn-glycerol 3-phosphate + Acyl-CoA (R02241, EC 2.3.1.51). Catalysed by 1-acyl-sn-glycerol-3-phosphate acyltransferase: CGC63_00040, CGC63_01735.
- 2,5-Dioxopentanoate <=> 2-Oxoglutarate. 2,5-Dioxopentanoate + NADP+ + H2O <=> 2-Oxoglutarate + NADPH + H+ (R00264, EC 1.2.1.3). Catalysed by aldehyde dehydrogenase (NAD+): CGC63_11095.
- (S)-1-Pyrroline-5-carboxylate <=> L-Proline. L-Proline + NAD+ <=> (S)-1-Pyrroline-5-carboxylate + NADH + H+ (R01248, EC 1.5.1.2). Catalysed by pyrroline-5-carboxylate reductase: CGC63_12265.
- alpha-D-Glucose 6-phosphate <=> D-Glucose 1-phosphate. D-Glucose 1-phosphate <=> alpha-D-Glucose 6-phosphate (R00959, EC 5.4.2.2). Catalysed by phosphoglucomutase: CGC63_02640, CGC63_14990.
- Choline phosphate <=> CDP-choline. CTP + Choline phosphate <=> Diphosphate + CDP-choline (R01890, EC 2.7.7.15). Catalysed by choline-phosphate cytidylyltransferase: CGC63_00490.
- Phosphatidate <=> CDP-diacylglycerol. CTP + Phosphatidate <=> Diphosphate + CDP-diacylglycerol (R01799, EC 2.7.7.41). Catalysed by phosphatidate cytidylyltransferase: CGC63_08610.
- L-Arogenate <=> L-Phenylalanine. L-Arogenate <=> L-Phenylalanine + H2O + CO2 (R00691, EC 4.2.1.51). Catalysed by chorismate mutase / prephenate dehydratase: CGC63_08425.
- L-Histidine <=> D-Histidine (R12313, EC 5.1.1.24). Catalysed by histidine racemase: CGC63_14650.
- UDP-2-acetamido-4-dehydro-2,6-dideoxyglucose <=> UDP-2-acetamido-4-amino-2,4,6-trideoxy-D-galactose. UDP-2-acetamido-4-dehydro-2,6-dideoxyglucose + L-Glutamate <=> UDP-2-acetamido-4-amino-2,4,6-trideoxy-D-galactose + 2-Oxoglutarate (R13442, EC 2.6.1.-). Catalysed by UDP-4-amino-4,6-dideoxy-N-acetyl-beta-L-altrosamine / UDP-2-acetamido-4-dehydro-2,6-dideoxyglucose transaminase: CGC63_04530.
- CO <=> Acetyl-CoA. Acetyl-CoA + Tetrahydrosarcinapterin <=> CoA + 5-Methyl-H4SPT + CO (R10219). Catalysed by acetyl-CoA decarbonylase/synthase, CODH/ACS complex subunit delta: CGC63_07965; acetyl-CoA decarbonylase/synthase, CODH/ACS complex subunit gamma: CGC63_07960.
- UDP-alpha-D-galactose <=> UDP-alpha-D-galactofuranose (R00505, EC 5.4.99.9). Catalysed by UDP-galactopyranose mutase: glf (CGC63_04595).
- Ubiquinone + NADH + H+ => Ubiquinol + NAD+. Ubiquinone + NADH + H+ + 4 H+ <=> Ubiquinol + NAD+ + 4 H+ (R11945, EC 7.1.1.2). Catalysed by NADH-quinone oxidoreductase subunit E: CGC63_09010; NADH-quinone oxidoreductase subunit F: CGC63_09015; NADH-quinone oxidoreductase subunit G: CGC63_09020.

This pathway is Metabolic pathways - Blautia hansenii.
KEGG pathway bhan01100
